One subsystem of Gut microbiome atlas model msp_0312, a genome-scale metabolic model of Firmicutes bacterium CAG:110 (metagenomic species pangenome msp_0312): 14 reactions.
The model file names no subsystems; reactions are grouped by the subsystem or pathway that their identifiers have in BiGG, VMH, KEGG or MetaCyc, so a group may be only a fragment of its pathway.

1. ATP:D-ribose 5-phosphotransferase, EC 2.7.1.15
   ATP + D-Ribose -> ADP + ribose-5-phosphate  (cytosol)

2. ATP:D-ribose-5-phosphate pyrophosphotransferase, EC 2.7.6.1
   ATP + ribose-5-phosphate -> AMP + PRPP  (cytosol)

3. D-Ribose-5-phosphate ketol-isomerase, EC 5.3.1.6
   ribose-5-phosphate <-> D-Ribulose5-phosphate  (cytosol)

4. D-Ribulose-5-phosphate 3-epimerase, EC 5.1.3.1
   D-Ribulose5-phosphate <-> D-Xylulose5-phosphate  (cytosol)

5. D-Ribose 1,5-phosphomutase, EC 5.4.2.2, 5.4.2.7
   Ribose 1-phosphate <-> ribose-5-phosphate  (cytosol)

6. beta-D-Glucose:NAD+ 1-oxoreductase, EC 1.1.1.47
   NAD + beta-D-Glucose <-> NADH + H+ + Gluconolactone  (cytosol)

7. beta-D-Glucose:NADP+ 1-oxoreductase, EC 1.1.1.47
   NADP + beta-D-Glucose <-> NADPH + H+ + Gluconolactone  (cytosol)

8. ATP:2-dehydro-3-deoxy-D-gluconate 6-phosphotransferase, EC 2.7.1.45
   ATP + 2-keto-3-deoxygluconate -> ADP + 2-Keto-3-deoxy-6-phosphogluconate  (cytosol)

9. 2-dehydro-3-deoxy-D-gluconate-6-phosphate, EC 4.1.2.14
   2-Keto-3-deoxy-6-phosphogluconate <-> Pyruvate + Glyceraldehyde3-phosphate  (cytosol)

10. 2-Deoxy-D-ribose-5-phosphate acetaldehyde-lyase, EC 4.1.2.4
   deoxyribose-5-phosphate <-> Acetaldehyde + Glyceraldehyde3-phosphate  (cytosol)

11. Sedoheptulose-7-phosphate:D-glyceraldehyde-3-phosphate, EC 2.2.1.1
   Glyceraldehyde3-phosphate + Sedoheptulose7-phosphate -> ribose-5-phosphate + D-Xylulose5-phosphate  (cytosol)

12. 2-Deoxy-D-ribose 1-phosphate 1,5-phosphomutase, EC 5.4.2.7
   deoxyribose-1-phosphate <-> deoxyribose-5-phosphate  (cytosol)

13. Deoxyribokinase, EC 2.7.1.15
   ADP + deoxyribose-5-phosphate <-> ATP + Thyminose  (cytosol)

14. glycerate kinase, EC 2.7.1.31
   ATP + Glycerate -> ADP + 2-Phospho-D-glycerate  (cytosol)

Subsystem: Pentose phosphate pathway